Cardiolipin Biosynthesis CL(i-16:0/a-17:0/a-17:0/i-24:0) (PW436206)

Organism: Mus musculus
Category: Metabolic
Propagated by homology from PW375068

Summary:
Cardiolipin (CL) is an important component of the inner mitochondrial membrane where it constitutes about 20% of the total lipid composition. It is essential for the optimal function of numerous enzymes that are involved in mitochondrial energy metabolism (Wikipedia). Cardiolipin biosynthesis occurs mainly in the mitochondria, but there also exists an alternative synthesis route for CDP-diacylglycerol that takes place in the endoplasmic reticulum. This second route may supplement this pathway. All membrane-localized enzymes are coloured dark green in the image. First, dihydroxyacetone phosphate (or glycerone phosphate) from glycolysis is used by the cytosolic enzyme glycerol-3-phosphate dehydrogenase [NAD(+)] to synthesize sn-glycerol 3-phosphate. Second, the mitochondrial outer membrane enzyme glycerol-3-phosphate acyltransferase esterifies an acyl-group to the sn-1 position of sn-glycerol 3-phosphate to form 1-acyl-sn-glycerol 3-phosphate (lysophosphatidic acid or LPA). Third, the enzyme 1-acyl-sn-glycerol-3-phosphate acyltransferase converts LPA into phosphatidic acid (PA or 1,2-diacyl-sn-glycerol 3-phosphate) by esterifying an acyl-group to the sn-2 position of the glycerol backbone. PA is then transferred to the inner mitochondrial membrane to continue cardiolipin synthesis. Fourth, magnesium-dependent phosphatidate cytidylyltransferase catalyzes the conversion of PA into CDP-diacylglycerol. Fifth, CDP-diacylglycerol--glycerol-3-phosphate 3-phosphatidyltransferase synthesizes phosphatidylglycerophosphate (PGP). Sixth, phosphatidylglycerophosphatase and protein-tyrosine phosphatase dephosphorylates PGP to form phosphatidylglycerol (PG). Last, cardiolipin synthase catalyzes the synthesis of cardiolipin by transferring a phosphatidyl group from a second CDP-diacylglycerol to PG. It requires a divalent metal cation cofactor.

Reactions among these elements:
1. Dihydroxyacetone phosphate + NADH => Glycerol 3-phosphate + NAD; catalyst: Glycerol-3-phosphate dehydrogenase [NAD(+)], cytoplasmic (Gpd1)

Proteins:
Glycerol-3-phosphate dehydrogenase [NAD(+)], cytoplasmic (Gpd1, P13707); Glycerol-3-phosphate dehydrogenase [NAD(+)], cytoplasmic (Gpd1, Q5DTS5); 1-Acyl-sn-glycerol-3-phosphate acyltransferase epsilon (Agpat5, Q9D1E8); 1-acyl-sn-glycerol-3-phosphate acyltransferase epsilon (Agpat5, Q8CGN6); Phosphatidate cytidylyltransferase 2 (Cds2, Q99L43); Phosphatidate cytidylyltransferase 2 (Cds2, Q6NSU1); CDP-diacylglycerol--glycerol-3-phosphate 3-phosphatidyltransferase, mitochondrial (Pgs1, Q8BHF7); CDP-diacylglycerol--glycerol-3-phosphate 3-phosphatidyltransferase, mitochondrial (Pgs1, Q8R4R7); Phosphatidylglycerophosphatase and protein-tyrosine phosphatase 1 (Ptpmt1, Q66GT5); Phosphatidylglycerophosphatase and protein-tyrosine phosphatase 1 (Ptpmt1, Q9D622); Glycerol-3-phosphate acyltransferase; Cardiolipin synthase

Genes in the diagram:
Gpam, Crls1

Metabolites:
Anteisoheptadecanoyl-CoA; CDP-DG(a-17:0/i-24:0); CDP-DG(i-16:0/a-17:0); Coenzyme A; Cytidine monophosphate; Cytidine triphosphate; Dihydroxyacetone phosphate; Glycerol 3-phosphate; Hydrogen Ion; Isohexadecanoyl-CoA; NAD; NADH; PG(16:0/16:0); Phosphate; Pyrophosphate; Water